Glycerophospholipid metabolism in Faecalibacterium prausnitzii A2-165
Subsystem of AGORA 1.03 Faecalibacterium prausnitzii A2-165, a genome-scale metabolic model of Faecalibacterium prausnitzii A2-165. It holds 150 reactions and 18 genes.

1. 14-methyl-hexa-decanoyl-ACP[acyl-carrier-protein] transferase (AIHPDCOATA)
   14-methyl-hexa-decanoyl-ACP + CoA <=> acyl carrier protein + fa12coa,Anteiso-C17:0 CoA Anteisoheptadecanoyl-CoA  (cytosol)
   Genes: g.1372.peg.1513

2. 2-methylbutanoyl-CoA[acyl-carrier-protein] transferase (2MBCOATA)
   2-methylbutanoyl-CoA(4-) + acyl carrier protein <=> 2-methylbutanoyl-ACP,2-methylbutyryl-ACP + CoA  (cytosol)
   Genes: g.1372.peg.1513

3. 12-methyl-tetra-decanoyl-ACP[acyl-carrier-protein] transferase (AIPDCOATA)
   12-methyl-tetra-decanoyl-ACP + CoA <=> acyl carrier protein + fa4coa,Anteiso-C15:0 CoA Anteisopentadecanoyl-CoA  (cytosol)
   Genes: g.1372.peg.1513

4. 2-methylpropionyl-CoA[acyl-carrier-protein] transferase (IBCOATA)
   acyl carrier protein + isobutyryl-CoA(4-) <=> 2-methylpropionyl-ACP,isobutyryl-ACP + CoA  (cytosol)
   Genes: g.1372.peg.1513

5. 14-methyl-pentadecanoyl-ACP[acyl-carrier-protein] transferase (IHDCOATA)
   14-methyl-pentadecanoyl-ACP + CoA <=> acyl carrier protein + fa6coa,Iso-C16:0 CoA Isohexadecanoyl-CoA  (cytosol)
   Genes: g.1372.peg.1513

6. 15-methyl-hexa-decanoyl-ACP[acyl-carrier-protein] transferase (IHPDCOATA)
   15-methyl-hexa-decanoyl-ACP + CoA <=> acyl carrier protein + fa11coa, Iso-C17:0 CoA Isoheptadecanoyl-CoA  (cytosol)
   Genes: g.1372.peg.1513

7. 13-methyl-tetra-decanoyl-ACP[acyl-carrier-protein] transferase (IPDCOATA)
   13-methyl-tetra-decanoyl-ACP + CoA <=> acyl carrier protein + fa3coa,Iso-C15:0 CoA Isopentadecanoyl-CoA  (cytosol)
   Genes: g.1372.peg.1513

8. 12-methyl-tridecanoyl-ACP[acyl-carrier-protein] transferase (ITDCOATA)
   12-methyl-tridecanoyl-ACP + CoA <=> acyl carrier protein + fa1coa,Iso-C14:0 CoA Isotetradecanoyl-CoA  (cytosol)
   Genes: g.1372.peg.1513

9. 3-methylbutanoyl-CoA[acyl-carrier-protein] transferase (IVCOATA)
   acyl carrier protein + Isovaleryl-CoA <=> 3-methylbutanoyl-ACP,isovaleryl-ACP + CoA  (cytosol)
   Genes: g.1372.peg.1513

10. hexadecanoyl-ACP[acyl-carrier-protein] transferase (PMTCOATA)
   CoA + Palmitoyl-ACP (n-C16:0ACP) <=> acyl carrier protein + Palmitoyl-CoA (n-C16:0CoA)  (cytosol)
   Genes: g.1372.peg.1513

11. stearyl-ACP[acyl-carrier-protein] transferase (STCOATA)
   CoA + Octadecanoyl-ACP (n-C18:0ACP) <=> acyl carrier protein + Stearoyl-CoA (n-C18:0CoA)  (cytosol)
   Genes: g.1372.peg.1513

12. tetradecanoyl-ACP[acyl-carrier-protein] transferase (TDCOATA)
   CoA + Myristoyl-ACP (n-C14:0ACP) <=> acyl carrier protein + Tetradecanoyl-CoA (n-C14:0CoA)  (cytosol)
   Genes: g.1372.peg.1513

13. myristoyl-1-acylglycerol-3-phosphate O-acyltransferase (ACOAAGPAT140)
   1-tetradecanoyl-sn-glycerol 3-phosphate + Tetradecanoyl-CoA (n-C14:0CoA) => CoA + 1,2-ditetradecanoyl-sn-glycerol 3-phosphate  (cytosol)
   Genes: g.1372.peg.2780 or g.1372.peg.2125

14. CDP-diacylglycerol synthetase (n-C14:0) (DASYN140), EC 2.7.7.41
   CTP + H+ + 1,2-ditetradecanoyl-sn-glycerol 3-phosphate => CDP-1,2-ditetradecanoylglycerol + Diphosphate  (cytosol)
   Genes: g.1372.peg.1026

15. Phosphatidylglycerol synthase (n-C14:0) (PGSA140)
   CDP-1,2-ditetradecanoylglycerol + Glycerol 3-phosphate => CMP + H+ + Phosphatidylglycerophosphate (ditetradecanoyl, n-C14:0)  (cytosol)
   Genes: g.1372.peg.2501 or g.1372.peg.1987

16. phosphatidylglycerol phosphate phosphatase (n-C14:0) (PGPP140)
   H2O + Phosphatidylglycerophosphate (ditetradecanoyl, n-C14:0) => Phosphatidylglycerol (ditetradecanoyl, n-C14:0) + phosphate  (cytosol)
   Genes: g.1372.peg.1916

17. myristoyl-cardiolipin synthase (CLPNS140)
   2 Phosphatidylglycerol (ditetradecanoyl, n-C14:0) <=> cardiolipin (tetratetradecanoyl, n-C14:0) + Glycerol  (cytosol)
   Genes: g.1372.peg.2281 or g.1372.peg.1003 or g.1372.peg.1319

18. palmitoyl-cardiolipin synthase (CLPNS160)
   2 Phosphatidylglycerol (dihexadecanoyl, n-C16:0) <=> cardiolipin (tetrahexadecanoyl, n-C16:0) + Glycerol  (cytosol)
   Genes: g.1372.peg.1003 or g.1372.peg.2281 or g.1372.peg.1319

19. stearoyl-cardiolipin synthase (CLPNS180)
   2 Phosphatidylglycerol (dioctadecanoyl, n-C18:0) <=> cardiolipin (tetraoctadecanoyl, n-C18:0) + Glycerol  (cytosol)
   Genes: g.1372.peg.2281 or g.1372.peg.1003 or g.1372.peg.1319

20. anteisopentadecanoyl-cardiolipin synthase (CLPNSAI15)
   2 Phosphatidylglycerol (12-methyl-tetradecanoyl, anteiso-C15) <=> cardiolipin (12-methyl-tetradecanoyl, anteiso-C15) + Glycerol  (cytosol)
   Genes: g.1372.peg.1319 or g.1372.peg.2281 or g.1372.peg.1003

21. anteisoheptadecanoyl-cardiolipin synthase (CLPNSAI17)
   2 Phosphatidylglycerol (14-methyl-hexadecanoyl, anteiso-C17) <=> cardiolipin (14-methyl-hexadecanoyl, anteiso-C17) + Glycerol  (cytosol)
   Genes: g.1372.peg.1319 or g.1372.peg.2281 or g.1372.peg.1003

22. isotetradecanoyl-cardiolipin synthase (CLPNSI14)
   2 Phosphatidylglycerol (12-methyltridecanoyl, iso-C14) <=> cardiolipin (12-methyl-tridecanoyl, iso-C14) + Glycerol  (cytosol)
   Genes: g.1372.peg.1003 or g.1372.peg.2281 or g.1372.peg.1319

23. isopentadecanoyl-cardiolipin synthase (CLPNSI15)
   2 Phosphatidylglycerol (13-methyltetradecanoyl, iso-C15) <=> cardiolipin (13-methyl-tetradecanoyl, iso-C15) + Glycerol  (cytosol)
   Genes: g.1372.peg.1319 or g.1372.peg.2281 or g.1372.peg.1003

24. isohexadecanoyl-cardiolipin synthase (CLPNSI16)
   2 Phosphatidylglycerol (14-methylpentadecanoyl, iso-C16) <=> cardiolipin (14-methyl-pentadecanoyl, iso-C16) + Glycerol  (cytosol)
   Genes: g.1372.peg.1319 or g.1372.peg.1003 or g.1372.peg.2281

25. isoheptadecanoyl-cardiolipin synthase (CLPNSI17)
   2 Phosphatidylglycerol (15-methyl-hexadecanoyl, iso-C17) <=> cardiolipin (15-methyl-hexadecanoyl, iso-C17) + Glycerol  (cytosol)
   Genes: g.1372.peg.1003 or g.1372.peg.2281 or g.1372.peg.1319

26. stearoyl-1-acylglycerol-3-phosphate O-acyltransferase (ACOAAGPAT180)
   1-octadecanoyl-sn-glycerol 3-phosphate + Stearoyl-CoA (n-C18:0CoA) => CoA + 1,2-dioctadecanoyl-sn-glycerol 3-phosphate  (cytosol)
   Genes: g.1372.peg.2780 or g.1372.peg.2125

27. CDP-diacylglycerol synthetase (n-C18:0) (DASYN180), EC 2.7.7.41
   CTP + H+ + 1,2-dioctadecanoyl-sn-glycerol 3-phosphate => CDP-1,2-dioctadecanoylglycerol + Diphosphate  (cytosol)
   Genes: g.1372.peg.1026

28. Phosphatidylglycerol synthase (n-C18:0) (PGSA180), EC 2.7.8.5
   CDP-1,2-dioctadecanoylglycerol + Glycerol 3-phosphate => CMP + H+ + Phosphatidylglycerophosphate (dioctadecanoyl, n-C18:0)  (cytosol)
   Genes: g.1372.peg.1987 or g.1372.peg.2501

29. phosphatidylglycerol phosphate phosphatase (n-C18:0) (PGPP180), EC 3.1.3.27
   H2O + Phosphatidylglycerophosphate (dioctadecanoyl, n-C18:0) => Phosphatidylglycerol (dioctadecanoyl, n-C18:0) + phosphate  (cytosol)
   Genes: g.1372.peg.1916

30. Phosphatidylserine syntase (n-C18:0) (PSSA180), EC 2.7.8.8
   CDP-1,2-dioctadecanoylglycerol + L-serine => CMP + H+ + phosphatidylserine (dioctadecanoyl, n-C18:0)  (cytosol)
   Genes: unknown gene

31. Phosphatidylserine decarboxylase (n-C18:0) (PSD180), EC 4.1.1.65
   H+ + phosphatidylserine (dioctadecanoyl, n-C18:0) => CO2 + phosphatidylethanolamine (dioctadecanoyl, n-C18:0)  (cytosol)
   Genes: unknown gene

32. Phosphatidate phosphatase (n-C18:0) (PAPA180)
   H2O + 1,2-dioctadecanoyl-sn-glycerol 3-phosphate => 1,2-Diacyl-sn-glycerol (dioctadecanoyl, n-C18:0) + phosphate  (cytosol)

33. palmitoyl-1-acylglycerol-3-phosphate O-acyltransferase (ACOAAGPAT160)
   1-hexadecanoyl-sn-glycerol 3-phosphate + Palmitoyl-CoA (n-C16:0CoA) => CoA + 1,2-dihexadecanoyl-sn-glycerol 3-phosphate  (cytosol)
   Genes: g.1372.peg.2125 or g.1372.peg.2780

34. CDP-diacylglycerol synthetase (n-C16:0) (DASYN160), EC 2.7.7.41
   CTP + H+ + 1,2-dihexadecanoyl-sn-glycerol 3-phosphate => CDP-1,2-dihexadecanoylglycerol + Diphosphate  (cytosol)
   Genes: g.1372.peg.1026

35. Phosphatidylglycerol synthase (n-C16:0) (PGSA160), EC 2.7.8.5
   CDP-1,2-dihexadecanoylglycerol + Glycerol 3-phosphate => CMP + H+ + Phosphatidylglycerophosphate (dihexadecanoyl, n-C16:0)  (cytosol)
   Genes: g.1372.peg.2501 or g.1372.peg.1987

36. phosphatidylglycerol phosphate phosphatase (n-C16:0) (PGPP160), EC 3.1.3.27
   H2O + Phosphatidylglycerophosphate (dihexadecanoyl, n-C16:0) => Phosphatidylglycerol (dihexadecanoyl, n-C16:0) + phosphate  (cytosol)
   Genes: g.1372.peg.1916

37. isotetradecanoyl-1-acylglycerol-3-phosphate O-acyltransferase (ACOAAGPATI14)
   1-isotetradecanoyl-sn-glycerol 3-phosphate (12-methyl-tridecanoyl, iso-C14) + fa1coa,Iso-C14:0 CoA Isotetradecanoyl-CoA => CoA + H+ + 1,2-diisotetradecanoyl-sn-glycerol 3-phosphate (12-methyl-tridecanoyl, iso-C14)  (cytosol)
   Genes: g.1372.peg.2780 or g.1372.peg.2125

38. isotetradecanoyl-phosphatidate cytidylyltransferase (DASYNI14)
   CTP + H+ + 1,2-diisotetradecanoyl-sn-glycerol 3-phosphate (12-methyl-tridecanoyl, iso-C14) => CDP-1,2-diisotetradecanoylglycerol (12-methyl-tridecanoyl, iso-C14) + Diphosphate  (cytosol)
   Genes: g.1372.peg.1026

39. isotetradecanoyl-CDPdiacylglycerolsn-glycerol-3-phosphate 3-phosphatidyltransferase (PGSAI14)
   CDP-1,2-diisotetradecanoylglycerol (12-methyl-tridecanoyl, iso-C14) + Glycerol 3-phosphate => CMP + H+ + Phosphatidylglycerophosphate (12-methyltridecanoyl, iso-C14)  (cytosol)
   Genes: g.1372.peg.1987 or g.1372.peg.2501

40. isotetradecanoyl-Phosphatidylglycerophosphate phosphohydrolase (PGPPI14)
   H2O + Phosphatidylglycerophosphate (12-methyltridecanoyl, iso-C14) => Phosphatidylglycerol (12-methyltridecanoyl, iso-C14) + phosphate  (cytosol)
   Genes: g.1372.peg.1916

41. isotetradecanoyl-glycerol-3-phosphate O-acyltransferase (G3PATI14)
   Glycerol 3-phosphate + H+ + fa1coa,Iso-C14:0 CoA Isotetradecanoyl-CoA => 1-isotetradecanoyl-sn-glycerol 3-phosphate (12-methyl-tridecanoyl, iso-C14) + CoA  (cytosol)
   Genes: g.1372.peg.1536 and g.1372.peg.185

42. isopentadecanoyl-1-acylglycerol-3-phosphate O-acyltransferase (ACOAAGPATI15)
   1-isopentadecanoyl-sn-glycerol 3-phosphate (13-methyl-tetradecanoyl, iso-C15) + fa3coa,Iso-C15:0 CoA Isopentadecanoyl-CoA => CoA + H+ + 1,2-diisopentadecanoyl-sn-glycerol 3-phosphate (13-methyl-tetradecanoyl, iso-C15)  (cytosol)
   Genes: g.1372.peg.2125 or g.1372.peg.2780

43. isopentadecanoyl-phosphatidate cytidylyltransferase (DASYNI15)
   CTP + H+ + 1,2-diisopentadecanoyl-sn-glycerol 3-phosphate (13-methyl-tetradecanoyl, iso-C15) => CDP-1,2-diisopentadecanoylglycerol (13-methyl-tetradecanoyl, iso-C15) + Diphosphate  (cytosol)
   Genes: g.1372.peg.1026

44. isopentadecanoyl-CDPdiacylglycerolsn-glycerol-3-phosphate 3-phosphatidyltransferase (PGSAI15)
   CDP-1,2-diisopentadecanoylglycerol (13-methyl-tetradecanoyl, iso-C15) + Glycerol 3-phosphate => CMP + H+ + Phosphatidylglycerophosphate (13-methyltetradecanoyl, iso-C15)  (cytosol)
   Genes: g.1372.peg.2501 or g.1372.peg.1987

45. isopentadecanoyl-Phosphatidylglycerophosphate phosphohydrolase (PGPPI15)
   H2O + Phosphatidylglycerophosphate (13-methyltetradecanoyl, iso-C15) => Phosphatidylglycerol (13-methyltetradecanoyl, iso-C15) + phosphate  (cytosol)
   Genes: g.1372.peg.1916

46. isopentadecanoyl-glycerol-3-phosphate O-acyltransferase (G3PATI15)
   Glycerol 3-phosphate + H+ + fa3coa,Iso-C15:0 CoA Isopentadecanoyl-CoA => 1-isopentadecanoyl-sn-glycerol 3-phosphate (13-methyl-tetradecanoyl, iso-C15) + CoA  (cytosol)
   Genes: g.1372.peg.1536 and g.1372.peg.185

47. isoheptadecanoyl-1-acylglycerol-3-phosphate O-acyltransferase (ACOAAGPATI17)
   1-isoheptadecanoyl-sn-glycerol 3-phosphate (15-methyl-hexadecanoyl, iso-C17) + fa11coa, Iso-C17:0 CoA Isoheptadecanoyl-CoA => CoA + 1,2-diisoheptadecanoyl-sn-glycerol 3-phosphate (15-methyl-hexadecanoyl, iso-C17)  (cytosol)
   Genes: g.1372.peg.2125 or g.1372.peg.2780

48. isoheptadecanoyl-phosphatidate cytidylyltransferase (DASYNI17)
   CTP + H+ + 1,2-diisoheptadecanoyl-sn-glycerol 3-phosphate (15-methyl-hexadecanoyl, iso-C17) => CDP-1,2-diisoheptadecanoylglycerol (15-methyl-hexadecanoyl, iso-C17) + Diphosphate  (cytosol)
   Genes: g.1372.peg.1026

49. isoheptadecanoyl-CDPdiacylglycerolsn-glycerol-3-phosphate 3-phosphatidyltransferase (PGSAI17)
   CDP-1,2-diisoheptadecanoylglycerol (15-methyl-hexadecanoyl, iso-C17) + Glycerol 3-phosphate => CMP + H+ + Phosphatidylglycerophosphate (15-methyl-hexadecanoyl, iso-C17)  (cytosol)
   Genes: g.1372.peg.2501 or g.1372.peg.1987

50. isoheptadecanoyl-Phosphatidylglycerophosphate phosphohydrolase (PGPPI17)
   H2O + Phosphatidylglycerophosphate (15-methyl-hexadecanoyl, iso-C17) => Phosphatidylglycerol (15-methyl-hexadecanoyl, iso-C17) + phosphate  (cytosol)
   Genes: g.1372.peg.1916

51. isoheptadecanoyl-CDPdiacylglycerol-serine O-phosphatidyltransferase (PSSAI17)
   CDP-1,2-diisoheptadecanoylglycerol (15-methyl-hexadecanoyl, iso-C17) + L-serine => CMP + H+ + Phosphatidylserine (15-methyl-hexadecanoyl, iso-C17)  (cytosol)
   Genes: unknown gene

52. isoheptadecanoyl-phosphatidylserine decarboxylase (PSDI17)
   H+ + Phosphatidylserine (15-methyl-hexadecanoyl, iso-C17) => CO2 + Phosphatidylethanolamine (15-methyl-hexadecanoyl, iso-C17)  (cytosol)
   Genes: unknown gene

53. isoheptadecanoyl-phosphatidic acid phosphatase (PAI17P)
   H2O + 1,2-diisoheptadecanoyl-sn-glycerol 3-phosphate (15-methyl-hexadecanoyl, iso-C17) => 1,2-Diisoheptadecanoyl-sn-glycerol + phosphate  (cytosol)
   Genes: unknown gene

54. isoheptadecanoyl-glycerol-3-phosphate O-acyltransferase (G3PATI17)
   Glycerol 3-phosphate + fa11coa, Iso-C17:0 CoA Isoheptadecanoyl-CoA => 1-isoheptadecanoyl-sn-glycerol 3-phosphate (15-methyl-hexadecanoyl, iso-C17) + CoA  (cytosol)
   Genes: g.1372.peg.1536 and g.1372.peg.185

55. isohexadecanoyl-1-acylglycerol-3-phosphate O-acyltransferase (ACOAAGPATI16)
   1-isohexadecanoyl-sn-glycerol 3-phosphate (14-methyl-pentadecanoyl, iso-C16) + fa6coa,Iso-C16:0 CoA Isohexadecanoyl-CoA => CoA + H+ + 1,2-diisohexadecanoyl-sn-glycerol 3-phosphate (14-methyl-pentadecanoyl, iso-C16)  (cytosol)
   Genes: g.1372.peg.2125 or g.1372.peg.2780

56. isohexadecanoyl-phosphatidate cytidylyltransferase (DASYNI16)
   CTP + H+ + 1,2-diisohexadecanoyl-sn-glycerol 3-phosphate (14-methyl-pentadecanoyl, iso-C16) => CDP-1,2-diisohexadecanoylglycerol (14-methyl-pentadecanoyl, iso-C16) + Diphosphate  (cytosol)
   Genes: g.1372.peg.1026

57. isohexadecanoyl-CDPdiacylglycerolsn-glycerol-3-phosphate 3-phosphatidyltransferase (PGSAI16)
   CDP-1,2-diisohexadecanoylglycerol (14-methyl-pentadecanoyl, iso-C16) + Glycerol 3-phosphate => CMP + H+ + Phosphatidylglycerophosphate (14-methylpentadecanoyl, iso-C16)  (cytosol)
   Genes: g.1372.peg.2501 or g.1372.peg.1987

58. isohexadecanoyl-Phosphatidylglycerophosphate phosphohydrolase (PGPPI16)
   H2O + Phosphatidylglycerophosphate (14-methylpentadecanoyl, iso-C16) => Phosphatidylglycerol (14-methylpentadecanoyl, iso-C16) + phosphate  (cytosol)
   Genes: g.1372.peg.1916

59. isohexadecanoyl-glycerol-3-phosphate O-acyltransferase (G3PATI16)
   Glycerol 3-phosphate + H+ + fa6coa,Iso-C16:0 CoA Isohexadecanoyl-CoA => 1-isohexadecanoyl-sn-glycerol 3-phosphate (14-methyl-pentadecanoyl, iso-C16) + CoA  (cytosol)
   Genes: g.1372.peg.185 and g.1372.peg.1536

60. anteisopentadecanoyl-1-acylglycerol-3-phosphate O-acyltransferase (ACOAAGPATAI15)
   1-anteisopentadecanoyl-sn-glycerol 3-phosphate (12-methyl-tetradecanoyl, anteiso-C15) + fa4coa,Anteiso-C15:0 CoA Anteisopentadecanoyl-CoA => CoA + H+ + 1,2-dianteisopentadecanoyl-sn-glycerol 3-phosphate (12-methyl-tetradecanoyl, anteiso-C15)  (cytosol)
   Genes: g.1372.peg.2780 or g.1372.peg.2125

61. anteisopentadecanoyl-phosphatidate cytidylyltransferase (DASYNAI15)
   CTP + H+ + 1,2-dianteisopentadecanoyl-sn-glycerol 3-phosphate (12-methyl-tetradecanoyl, anteiso-C15) => CDP-1,2-dianteisopentadecanoylglycerol (12-methyl-tetradecanoyl, anteiso-C15) + Diphosphate  (cytosol)
   Genes: g.1372.peg.1026

62. anteisopentadecanoyl-CDPdiacylglycerolsn-glycerol-3-phosphate 3-phosphatidyltransferase (PGSAAI15)
   CDP-1,2-dianteisopentadecanoylglycerol (12-methyl-tetradecanoyl, anteiso-C15) + Glycerol 3-phosphate => CMP + H+ + Phosphatidylglycerophosphate (12-methyl-tetradecanoyl, anteiso-C15)  (cytosol)
   Genes: g.1372.peg.2501 or g.1372.peg.1987

63. anteisopentadecanoyl-Phosphatidylglycerophosphate phosphohydrolase (PGPPAI15)
   H2O + Phosphatidylglycerophosphate (12-methyl-tetradecanoyl, anteiso-C15) => Phosphatidylglycerol (12-methyl-tetradecanoyl, anteiso-C15) + phosphate  (cytosol)
   Genes: g.1372.peg.1916

64. anteisopentadecanoyl-glycerol-3-phosphate O-acyltransferase (G3PATAI15)
   fa4coa,Anteiso-C15:0 CoA Anteisopentadecanoyl-CoA + Glycerol 3-phosphate + H+ => 1-anteisopentadecanoyl-sn-glycerol 3-phosphate (12-methyl-tetradecanoyl, anteiso-C15) + CoA  (cytosol)
   Genes: g.1372.peg.1536 and g.1372.peg.185

65. anteisoheptadecanoyl-1-acylglycerol-3-phosphate O-acyltransferase (ACOAAGPATAI17)
   1-anteisoheptadecanoyl-sn-glycerol 3-phosphate (14-methyl-hexadecanoyl, anteiso-C17) + fa12coa,Anteiso-C17:0 CoA Anteisoheptadecanoyl-CoA => CoA + 1,2-dianteisoheptadecanoyl-sn-glycerol 3-phosphate (14-methyl-hexadecanoyl, anteiso-C17)  (cytosol)
   Genes: g.1372.peg.2125 or g.1372.peg.2780

66. anteisoheptadecanoyl-phosphatidate cytidylyltransferase (DASYNAI17)
   CTP + H+ + 1,2-dianteisoheptadecanoyl-sn-glycerol 3-phosphate (14-methyl-hexadecanoyl, anteiso-C17) => CDP-1,2-dianteisoheptadecanoylglycerol (14-methyl-hexadecanoyl, anteiso-C17) + Diphosphate  (cytosol)
   Genes: g.1372.peg.1026

67. anteisoheptadecanoyl-CDPdiacylglycerolsn-glycerol-3-phosphate 3-phosphatidyltransferase (PGSAAI17)
   CDP-1,2-dianteisoheptadecanoylglycerol (14-methyl-hexadecanoyl, anteiso-C17) + Glycerol 3-phosphate => CMP + H+ + Phosphatidylglycerophosphate (14-methyl-hexadecanoyl, anteiso-C17)  (cytosol)
   Genes: g.1372.peg.2501 or g.1372.peg.1987

68. anteisoheptadecanoyl-Phosphatidylglycerophosphate phosphohydrolase (PGPPAI17)
   H2O + Phosphatidylglycerophosphate (14-methyl-hexadecanoyl, anteiso-C17) => Phosphatidylglycerol (14-methyl-hexadecanoyl, anteiso-C17) + phosphate  (cytosol)
   Genes: g.1372.peg.1916

69. anteisoheptadecanoyl-CDPdiacylglycerol-serine O-phosphatidyltransferase (PSSAAI17)
   CDP-1,2-dianteisoheptadecanoylglycerol (14-methyl-hexadecanoyl, anteiso-C17) + L-serine => CMP + H+ + Phosphatidylserine (14-methyl-hexadecanoyl, anteiso-C17)  (cytosol)
   Genes: unknown gene

70. anteisoheptadecanoyl-phosphatidylserine decarboxylase (PSDAI17)
   H+ + Phosphatidylserine (14-methyl-hexadecanoyl, anteiso-C17) => CO2 + Phosphatidylethanolamine (14-methyl-hexadecanoyl, anteiso-C17)  (cytosol)
   Genes: unknown gene

71. anteisoheptadecanoyl-phosphatidic acid phosphatase (PAAI17P)
   H2O + 1,2-dianteisoheptadecanoyl-sn-glycerol 3-phosphate (14-methyl-hexadecanoyl, anteiso-C17) => 1,2-Dianteisoheptadecanoyl-sn-glycerol + phosphate  (cytosol)

72. anteisoheptadecanoyl-UDP-glucosyltransferase (monoglucosyl) (AIHDUDPMG)
   1,2-Dianteisoheptadecanoyl-sn-glycerol + UDPglucose <=> H+ + Monoglucosyl-1,2 dianteisoheptadecanoylglycerol + UDP  (cytosol)
   Genes: unknown gene

73. anteisoheptadecanoyl-UDP-glucosyltransferase (diglucosyl) (AIHDUPDG)
   Monoglucosyl-1,2 dianteisoheptadecanoylglycerol + UDPglucose <=> Diglucosyl-1,2 dianteisoheptadecanoylglycerol + H+ + UDP  (cytosol)
   Genes: unknown gene

74. anteisoheptadecanoyl-glycerol-3-phosphate O-acyltransferase (G3PATAI17)
   fa12coa,Anteiso-C17:0 CoA Anteisoheptadecanoyl-CoA + Glycerol 3-phosphate => 1-anteisoheptadecanoyl-sn-glycerol 3-phosphate (14-methyl-hexadecanoyl, anteiso-C17) + CoA  (cytosol)
   Genes: g.1372.peg.185 and g.1372.peg.1536

75. Glycerophosphodiester Phosphodiesterase (Glycerophosphocholine) (GPDDA1), EC 3.1.4.2, 3.1.4.46
   sn-Glycero-3-phosphocholine + H2O => Choline + Glycerol 3-phosphate + H+  (cytosol)
   Genes: g.1372.peg.2075 or g.1372.peg.2338

76. glycerol-3-phosphate acyltransferase (C12:0) (G3PAT120), EC 2.3.1.15
   Dodecanoyl-ACP (n-C12:0ACP) + Glycerol 3-phosphate => 1-acyl-sn-glycerol 3-phosphate(2-) + acyl carrier protein  (cytosol)
   Genes: g.1372.peg.1536 and g.1372.peg.185

77. 1-tetradecanoyl-sn-glycerol 3-phosphate O-acyltransferase (n-C12:0) (AGPAT120), EC 2.3.1.51
   1-acyl-sn-glycerol 3-phosphate(2-) + Dodecanoyl-ACP (n-C12:0ACP) => acyl carrier protein + 1,2-didodecanoyl-sn-glycerol 3-phosphate  (cytosol)
   Genes: g.1372.peg.2780 or g.1372.peg.2125

78. CDP-diacylglycerol synthetase (n-C12:0) (DASYN120), EC 2.7.7.41
   CTP + H+ + 1,2-didodecanoyl-sn-glycerol 3-phosphate => CDP-1,2-didodecanoylglycerol + Diphosphate  (cytosol)
   Genes: g.1372.peg.1026

79. Phosphatidylglycerol synthase (n-C12:0) (PGSA120), EC 2.7.8.5
   CDP-1,2-didodecanoylglycerol + Glycerol 3-phosphate => CMP + H+ + Phosphatidylglycerophosphate (didodecanoyl, n-C12:0)  (cytosol)
   Genes: g.1372.peg.2501 or g.1372.peg.1987

80. phosphatidylglycerol phosphate phosphatase (n-C14:0) (PGPP120), EC 3.1.3.27
   H2O + Phosphatidylglycerophosphate (didodecanoyl, n-C12:0) => Phosphatidylglycerol (didodecanoyl, n-C12:0) + phosphate  (cytosol)
   Genes: g.1372.peg.1916

81. Lysophospholipase L1 (2-acylglycerophosphotidate, n-C12:0) (LPLIPAL1A120)
   1-acyl-sn-glycerol 3-phosphate(2-) + H2O => laurate + Glycerol 3-phosphate + H+  (cytosol)
   Genes: g.1372.peg.1481

82. glycerol-3-phosphate acyltransferase (C14:0) (G3PAT140), EC 2.3.1.15
   Glycerol 3-phosphate + Myristoyl-ACP (n-C14:0ACP) => 1-tetradecanoyl-sn-glycerol 3-phosphate + acyl carrier protein  (cytosol)
   Genes: g.1372.peg.1536 and g.1372.peg.185

83. 1-tetradecanoyl-sn-glycerol 3-phosphate O-acyltransferase (n-C14:0) (AGPAT140), EC 2.3.1.51
   1-tetradecanoyl-sn-glycerol 3-phosphate + Myristoyl-ACP (n-C14:0ACP) => acyl carrier protein + 1,2-ditetradecanoyl-sn-glycerol 3-phosphate  (cytosol)
   Genes: g.1372.peg.2780 or g.1372.peg.2125

84. Lysophospholipase L1 (2-acylglycerophosphotidate, n-C14:0) (LPLIPAL1A140)
   1-tetradecanoyl-sn-glycerol 3-phosphate + H2O => Glycerol 3-phosphate + H+ + tetradecanoate (n-C14:0)  (cytosol)
   Genes: g.1372.peg.1481

85. glycerol-3-phosphate acyltransferase (C14:1) (G3PAT141), EC 2.3.1.15
   Glycerol 3-phosphate + cis-tetradec-7-enoyl-[acyl-carrier protein] (n-C14:1) => 1-tetradec-7-enoyl-sn-glycerol 3-phosphate + acyl carrier protein  (cytosol)
   Genes: g.1372.peg.185 and g.1372.peg.1536

86. 1-tetradec-7-enoyl-sn-glycerol 3-phosphate O-acyltransferase (n-C14:1) (AGPAT141), EC 2.3.1.51
   1-tetradec-7-enoyl-sn-glycerol 3-phosphate + cis-tetradec-7-enoyl-[acyl-carrier protein] (n-C14:1) => acyl carrier protein + 1,2-ditetradec-7-enoyl-sn-glycerol 3-phosphate  (cytosol)
   Genes: g.1372.peg.2780 or g.1372.peg.2125

87. CDP-diacylglycerol synthetase (n-C14:1) (DASYN141), EC 2.7.7.41
   CTP + H+ + 1,2-ditetradec-7-enoyl-sn-glycerol 3-phosphate => CDP-1,2-ditetradec-7-enoylglycerol + Diphosphate  (cytosol)
   Genes: g.1372.peg.1026

88. Phosphatidylglycerol synthase (n-C14:1) (PGSA141)
   CDP-1,2-ditetradec-7-enoylglycerol + Glycerol 3-phosphate => CMP + H+ + Phosphatidylglycerophosphate (ditetradec-7-enoyl, n-C14:1)  (cytosol)
   Genes: g.1372.peg.1987 or g.1372.peg.2501

89. phosphatidylglycerol phosphate phosphatase (n-C14:1) (PGPP141)
   H2O + Phosphatidylglycerophosphate (ditetradec-7-enoyl, n-C14:1) => Phosphatidylglycerol (ditetradec-7-enoyl, n-C14:1) + phosphate  (cytosol)
   Genes: g.1372.peg.1916

90. Lysophospholipase L1 (2-acylglycerophosphotidate, n-C14:1) (LPLIPAL1A141)
   1-tetradec-7-enoyl-sn-glycerol 3-phosphate + H2O => Glycerol 3-phosphate + H+ + tetradecenoate (n-C14:1)  (cytosol)
   Genes: g.1372.peg.1481

91. glycerol-3-phosphate acyltransferase (C16:0) (G3PAT160), EC 2.3.1.15
   Glycerol 3-phosphate + Palmitoyl-ACP (n-C16:0ACP) => 1-hexadecanoyl-sn-glycerol 3-phosphate + acyl carrier protein  (cytosol)
   Genes: g.1372.peg.185 and g.1372.peg.1536

92. 1-hexadecanoyl-sn-glycerol 3-phosphate O-acyltransferase (n-C16:0) (AGPAT160), EC 2.3.1.51
   1-hexadecanoyl-sn-glycerol 3-phosphate + Palmitoyl-ACP (n-C16:0ACP) => acyl carrier protein + 1,2-dihexadecanoyl-sn-glycerol 3-phosphate  (cytosol)
   Genes: g.1372.peg.2125 or g.1372.peg.2780

93. Lysophospholipase L1 (2-acylglycerophosphotidate, n-C16:0) (LPLIPAL1A160)
   1-hexadecanoyl-sn-glycerol 3-phosphate + H2O => Glycerol 3-phosphate + H+ + Hexadecanoate (n-C16:0)  (cytosol)
   Genes: g.1372.peg.1481

94. glycerol-3-phosphate acyltransferase (C16:1) (G3PAT161), EC 2.3.1.15
   Glycerol 3-phosphate + cis-hexadec-9-enoyl-[acyl-carrier protein] (n-C16:1) => 1-hexadec-9-enoyl-sn-glycerol 3-phosphate + acyl carrier protein  (cytosol)
   Genes: g.1372.peg.1536 and g.1372.peg.185

95. 1-hexadec-7-enoyl-sn-glycerol 3-phosphate O-acyltransferase (n-C16:1) (AGPAT161), EC 2.3.1.51
   1-hexadec-9-enoyl-sn-glycerol 3-phosphate + cis-hexadec-9-enoyl-[acyl-carrier protein] (n-C16:1) => acyl carrier protein + 1,2-dihexadec-9-enoyl-sn-glycerol 3-phosphate  (cytosol)
   Genes: g.1372.peg.2780 or g.1372.peg.2125

96. CDP-diacylglycerol synthetase (n-C16:1) (DASYN161), EC 2.7.7.41
   CTP + H+ + 1,2-dihexadec-9-enoyl-sn-glycerol 3-phosphate => CDP-1,2-dihexadec-9-enoylglycerol + Diphosphate  (cytosol)
   Genes: g.1372.peg.1026

97. Phosphatidylglycerol synthase (n-C16:1) (PGSA161), EC 2.7.8.5
   CDP-1,2-dihexadec-9-enoylglycerol + Glycerol 3-phosphate => CMP + H+ + Phosphatidylglycerophosphate (dihexadec-9-enoyl, n-C16:1)  (cytosol)
   Genes: g.1372.peg.1987 or g.1372.peg.2501

98. phosphatidylglycerol phosphate phosphatase (n-C16:1) (PGPP161), EC 3.1.3.27
   H2O + Phosphatidylglycerophosphate (dihexadec-9-enoyl, n-C16:1) => Phosphatidylglycerol (dihexadec-9-enoyl, n-C16:1) + phosphate  (cytosol)
   Genes: g.1372.peg.1916

99. Lysophospholipase L1 (2-acylglycerophosphotidate, n-C16:1) (LPLIPAL1A161)
   1-hexadec-9-enoyl-sn-glycerol 3-phosphate + H2O => Glycerol 3-phosphate + H+ + Hexadecenoate (n-C16:1)  (cytosol)
   Genes: g.1372.peg.1481

100. glycerol-3-phosphate acyltransferase (C18:0) (G3PAT180), EC 2.3.1.15
   Glycerol 3-phosphate + Octadecanoyl-ACP (n-C18:0ACP) => 1-octadecanoyl-sn-glycerol 3-phosphate + acyl carrier protein  (cytosol)
   Genes: g.1372.peg.185 and g.1372.peg.1536

101. 1-octadecanoyl-sn-glycerol 3-phosphate O-acyltransferase (n-C18:0) (AGPAT180), EC 2.3.1.51
   1-octadecanoyl-sn-glycerol 3-phosphate + Octadecanoyl-ACP (n-C18:0ACP) => acyl carrier protein + 1,2-dioctadecanoyl-sn-glycerol 3-phosphate  (cytosol)
   Genes: g.1372.peg.2125 or g.1372.peg.2780

102. Lysophospholipase L1 (2-acylglycerophosphotidate, n-C18:0) (LPLIPAL1A180)
   1-octadecanoyl-sn-glycerol 3-phosphate + H2O => Glycerol 3-phosphate + H+ + octadecanoate (n-C18:0)  (cytosol)
   Genes: g.1372.peg.1481

103. glycerol-3-phosphate acyltransferase (C18:1) (G3PAT181), EC 2.3.1.15
   Glycerol 3-phosphate + cis-octadec-11-enoyl-[acyl-carrier protein] (n-C18:1) => 1-octadec-11-enoyl-sn-glycerol 3-phosphate + acyl carrier protein  (cytosol)
   Genes: g.1372.peg.1536 and g.1372.peg.185

104. 1-octadec-7-enoyl-sn-glycerol 3-phosphate O-acyltransferase (n-C18:1) (AGPAT181), EC 2.3.1.51
   1-octadec-11-enoyl-sn-glycerol 3-phosphate + cis-octadec-11-enoyl-[acyl-carrier protein] (n-C18:1) => acyl carrier protein + 1,2-dioctadec-11-enoyl-sn-glycerol 3-phosphate  (cytosol)
   Genes: g.1372.peg.2780 or g.1372.peg.2125

105. CDP-diacylglycerol synthetase (n-C18:1) (DASYN181), EC 2.7.7.41
   CTP + H+ + 1,2-dioctadec-11-enoyl-sn-glycerol 3-phosphate => CDP-1,2-dioctadec-11-enoylglycerol + Diphosphate  (cytosol)
   Genes: g.1372.peg.1026

106. Phosphatidylglycerol synthase (n-C18:1) (PGSA181), EC 2.7.8.5
   CDP-1,2-dioctadec-11-enoylglycerol + Glycerol 3-phosphate => CMP + H+ + Phosphatidylglycerophosphate (dioctadec-11-enoyl, n-C18:1)  (cytosol)
   Genes: g.1372.peg.1987 or g.1372.peg.2501

107. phosphatidylglycerol phosphate phosphatase (n-C18:1) (PGPP181), EC 3.1.3.27
   H2O + Phosphatidylglycerophosphate (dioctadec-11-enoyl, n-C18:1) => Phosphatidylglycerol (dioctadec-11-enoyl, n-C18:1) + phosphate  (cytosol)
   Genes: g.1372.peg.1916

108. Lysophospholipase L1 (2-acylglycerophosphotidate, n-C18:1) (LPLIPAL1A181)
   1-octadec-11-enoyl-sn-glycerol 3-phosphate + H2O => Glycerol 3-phosphate + H+ + octadecenoate (n-C18:1)  (cytosol)
   Genes: g.1372.peg.1481

109. glycerol-3-phosphate cytidylyltransferase (G3PCT), EC 2.7.7.39
   CTP + Glycerol 3-phosphate + H+ => CDPglycerol + Diphosphate  (cytosol)
   Genes: unknown gene

110. Glycerol-3-Phosphate Dehydrogenase (NAD) (G3PD1), EC 1.1.1.8, 1.1.1.94
   Glycerol 3-phosphate + NAD+ <=> Dihydroxyacetone phosphate + H+ + NADH  (cytosol)
   Genes: g.1372.peg.2268 or g.1372.peg.2268

111. Alkaline Phosphatase (ALKP), EC 3.1.3, 3.1.3.1, 3.1.3.2
   Dihydroxyacetone phosphate + H2O => glycerone + phosphate  (cytosol)
   Genes: g.1372.peg.1056

112. glycerol-3-phosphate dehydrogenase (NADP) (G3PD2), EC 1.1.1.94
   Glycerol 3-phosphate + NADP+ <=> Dihydroxyacetone phosphate + H+ + NADPH  (cytosol)
   Genes: g.1372.peg.2268 or g.1372.peg.2268

113. Lysophospholipase L1 (2-acylglycerophosphoethanolamine, n-C12:0) (LPLIPAL1E120)
   1-Acyl-sn-glycero-3-phosphoethanolamine (n-C12:0) + H2O => laurate + sn-Glycero-3-phosphoethanolamine + H+  (cytosol)
   Genes: g.1372.peg.1481

114. Glycerophosphodiester phosphodiesterase (Glycerophosphoethanolamine) (GPDDA2), EC 3.1.4.2, 3.1.4.46
   sn-Glycero-3-phosphoethanolamine + H2O => Ethanolamine + Glycerol 3-phosphate + H+  (cytosol)
   Genes: g.1372.peg.2338 or g.1372.peg.2075

115. Lysophospholipase L1 (2-acylglycerophosphoethanolamine, n-C14:0) (LPLIPAL1E140)
   1-Acyl-sn-glycero-3-phosphoethanolamine (n-C14:0) + H2O => sn-Glycero-3-phosphoethanolamine + H+ + tetradecanoate (n-C14:0)  (cytosol)
   Genes: g.1372.peg.1481

116. Lysophospholipase L1 (2-acylglycerophosphoethanolamine, n-C14:1) (LPLIPAL1E141)
   1-Acyl-sn-glycero-3-phosphoethanolamine (n-C14:1) + H2O => sn-Glycero-3-phosphoethanolamine + H+ + tetradecenoate (n-C14:1)  (cytosol)
   Genes: g.1372.peg.1481

117. Lysophospholipase L1 (2-acylglycerophosphoethanolamine, n-C16:0) (LPLIPAL1E160)
   1-Acyl-sn-glycero-3-phosphoethanolamine (n-C16:0) + H2O => sn-Glycero-3-phosphoethanolamine + H+ + Hexadecanoate (n-C16:0)  (cytosol)
   Genes: g.1372.peg.1481

118. Lysophospholipase L1 (2-acylglycerophosphoethanolamine, n-C16:1) (LPLIPAL1E161)
   1-Acyl-sn-glycero-3-phosphoethanolamine (n-C16:1) + H2O => sn-Glycero-3-phosphoethanolamine + H+ + Hexadecenoate (n-C16:1)  (cytosol)
   Genes: g.1372.peg.1481

119. Lysophospholipase L1 (2-acylglycerophosphoethanolamine, n-C18:0) (LPLIPAL1E180)
   1-Acyl-sn-glycero-3-phosphoethanolamine (n-C18:0) + H2O => sn-Glycero-3-phosphoethanolamine + H+ + octadecanoate (n-C18:0)  (cytosol)
   Genes: g.1372.peg.1481

120. Lysophospholipase L1 (2-acylglycerophosphoethanolamine, n-C18:1) (LPLIPAL1E181)
   1-Acyl-sn-glycero-3-phosphoethanolamine (n-C18:1) + H2O => sn-Glycero-3-phosphoethanolamine + H+ + octadecenoate (n-C18:1)  (cytosol)
   Genes: g.1372.peg.1481

121. Lysophospholipase L1 (2-acylglycerophosphoglycerol, n-C12:0) (LPLIPAL1G120)
   1-Acyl-sn-glycero-3-phosphoglycerol (n-C12:0) + H2O => laurate + Glycerophosphoglycerol + H+  (cytosol)
   Genes: g.1372.peg.1481

122. Glycerophosphodiester phosphodiesterase (Glycerophosphoglycerol) (GPDDA4), EC 3.1.4.46
   Glycerophosphoglycerol + H2O => Glycerol 3-phosphate + Glycerol + H+  (cytosol)
   Genes: g.1372.peg.2075 or g.1372.peg.2338

123. Lysophospholipase L1 (2-acylglycerophosphoglycerol, n-C14:0) (LPLIPAL1G140)
   1-Acyl-sn-glycero-3-phosphoglycerol (n-C14:0) + H2O => Glycerophosphoglycerol + H+ + tetradecanoate (n-C14:0)  (cytosol)
   Genes: g.1372.peg.1481

124. Lysophospholipase L1 (2-acylglycerophosphoglycerol, n-C14:1) (LPLIPAL1G141)
   1-Acyl-sn-glycero-3-phosphoglycerol (n-C14:1) + H2O => Glycerophosphoglycerol + H+ + tetradecenoate (n-C14:1)  (cytosol)
   Genes: g.1372.peg.1481

125. Lysophospholipase L1 (2-acylglycerophosphoglycerol, n-C16:0) (LPLIPAL1G160)
   1-Acyl-sn-glycero-3-phosphoglycerol (n-C16:0) + H2O => Glycerophosphoglycerol + H+ + Hexadecanoate (n-C16:0)  (cytosol)
   Genes: g.1372.peg.1481

126. Lysophospholipase L1 (2-acylglycerophosphoglycerol, n-C16:1) (LPLIPAL1G161)
   1-Acyl-sn-glycero-3-phosphoglycerol (n-C16:1) + H2O => Glycerophosphoglycerol + H+ + Hexadecenoate (n-C16:1)  (cytosol)
   Genes: g.1372.peg.1481

127. Lysophospholipase L1 (2-acylglycerophosphoglycerol, n-C18:0) (LPLIPAL1G180)
   1-Acyl-sn-glycero-3-phosphoglycerol (n-C18:0) + H2O => Glycerophosphoglycerol + H+ + octadecanoate (n-C18:0)  (cytosol)
   Genes: g.1372.peg.1481

128. Lysophospholipase L1 (2-acylglycerophosphoglycerol, n-C18:1) (LPLIPAL1G181)
   1-Acyl-sn-glycero-3-phosphoglycerol (n-C18:1) + H2O => Glycerophosphoglycerol + H+ + octadecenoate (n-C18:1)  (cytosol)
   Genes: g.1372.peg.1481

129. Lysophospholipase L2 (2-acylglycerophosphotidate, n-C12:0) (LPLIPAL2A120), EC 3.1.1.5
   2-dodecanoyl-sn-glycerol 3-phosphate + H2O => laurate + Glycerol 3-phosphate + 2 H+  (cytosol)
   Genes: g.1372.peg.1481

130. Lysophospholipase L2 (2-acylglycerophosphotidate, n-C14:0) (LPLIPAL2A140), EC 3.1.1.5
   2-tetradecanoyl-sn-glycerol 3-phosphate + H2O => Glycerol 3-phosphate + 2 H+ + tetradecanoate (n-C14:0)  (cytosol)
   Genes: g.1372.peg.1481

131. Lysophospholipase L2 (2-acylglycerophosphotidate, n-C14:1) (LPLIPAL2A141), EC 3.1.1.5
   2-tetradec-7-enoyl-sn-glycerol 3-phosphate + H2O => Glycerol 3-phosphate + 2 H+ + tetradecenoate (n-C14:1)  (cytosol)
   Genes: g.1372.peg.1481

132. Lysophospholipase L2 (2-acylglycerophosphotidate, n-C16:0) (LPLIPAL2A160), EC 3.1.1.5
   2-hexadecanoyl-sn-glycerol 3-phosphate + H2O => Glycerol 3-phosphate + 2 H+ + Hexadecanoate (n-C16:0)  (cytosol)
   Genes: g.1372.peg.1481

133. Lysophospholipase L2 (2-acylglycerophosphotidate, n-C16:1) (LPLIPAL2A161)
   2-hexadec-9-enoyl-sn-glycerol 3-phosphate + H2O => Glycerol 3-phosphate + 2 H+ + Hexadecenoate (n-C16:1)  (cytosol)
   Genes: g.1372.peg.1481

134. Lysophospholipase L2 (2-acylglycerophosphotidate, n-C18:0) (LPLIPAL2A180), EC 3.1.1.5
   2-octadecanoyl-sn-glycerol 3-phosphate + H2O => Glycerol 3-phosphate + 2 H+ + octadecanoate (n-C18:0)  (cytosol)
   Genes: g.1372.peg.1481

135. Lysophospholipase L2 (2-acylglycerophosphotidate, n-C18:1) (LPLIPAL2A181)
   2-octadec-11-enoyl-sn-glycerol 3-phosphate + H2O => Glycerol 3-phosphate + 2 H+ + octadecenoate (n-C18:1)  (cytosol)
   Genes: g.1372.peg.1481

136. Lysophospholipase L2 (2-acylglycerophosphoethanolamine, n-C12:0) (LPLIPAL2E120)
   2-Acyl-sn-glycero-3-phosphoethanolamine (n-C12:0) + H2O => laurate + sn-Glycero-3-phosphoethanolamine + H+  (cytosol)
   Genes: g.1372.peg.1481

137. Lysophospholipase L2 (2-acylglycerophosphoethanolamine, n-C14:0) (LPLIPAL2E140)
   2-Acyl-sn-glycero-3-phosphoethanolamine (n-C14:0) + H2O => sn-Glycero-3-phosphoethanolamine + H+ + tetradecanoate (n-C14:0)  (cytosol)
   Genes: g.1372.peg.1481

138. Lysophospholipase L2 (2-acylglycerophosphoethanolamine, n-C14:1) (LPLIPAL2E141)
   2-Acyl-sn-glycero-3-phosphoethanolamine (n-C14:1) + H2O => sn-Glycero-3-phosphoethanolamine + H+ + tetradecenoate (n-C14:1)  (cytosol)
   Genes: g.1372.peg.1481

139. Lysophospholipase L2 (2-acylglycerophosphoethanolamine, n-C16:0) (LPLIPAL2E160), EC 3.1.1.5
   2-Acyl-sn-glycero-3-phosphoethanolamine (n-C16:0) + H2O => sn-Glycero-3-phosphoethanolamine + H+ + Hexadecanoate (n-C16:0)  (cytosol)
   Genes: g.1372.peg.1481

140. Lysophospholipase L2 (2-acylglycerophosphoethanolamine, n-C16:1) (LPLIPAL2E161)
   2-Acyl-sn-glycero-3-phosphoethanolamine (n-C16:1) + H2O => sn-Glycero-3-phosphoethanolamine + H+ + Hexadecenoate (n-C16:1)  (cytosol)
   Genes: g.1372.peg.1481

141. Lysophospholipase L2 (2-acylglycerophosphoethanolamine, n-C18:0) (LPLIPAL2E180), EC 3.1.1.5
   2-Acyl-sn-glycero-3-phosphoethanolamine (n-C18:0) + H2O => sn-Glycero-3-phosphoethanolamine + H+ + octadecanoate (n-C18:0)  (cytosol)
   Genes: g.1372.peg.1481

142. Lysophospholipase L2 (2-acylglycerophosphoethanolamine, n-C18:1) (LPLIPAL2E181)
   2-Acyl-sn-glycero-3-phosphoethanolamine (n-C18:1) + H2O => sn-Glycero-3-phosphoethanolamine + H+ + octadecenoate (n-C18:1)  (cytosol)
   Genes: g.1372.peg.1481

143. Lysophospholipase L2 (2-acylglycerophosphoglycerol, n-C12:0) (LPLIPAL2G120)
   2-Acyl-sn-glycero-3-phosphoglycerol (n-C12:0) + H2O => laurate + Glycerophosphoglycerol + H+  (cytosol)
   Genes: g.1372.peg.1481

144. Lysophospholipase L2 (2-acylglycerophosphoglycerol, n-C14:0) (LPLIPAL2G140)
   2-Acyl-sn-glycero-3-phosphoglycerol (n-C14:0) + H2O => Glycerophosphoglycerol + H+ + tetradecanoate (n-C14:0)  (cytosol)
   Genes: g.1372.peg.1481

145. Lysophospholipase L2 (2-acylglycerophosphoglycerol, n-C14:1) (LPLIPAL2G141)
   2-Acyl-sn-glycero-3-phosphoglycerol (n-C14:1) + H2O => Glycerophosphoglycerol + H+ + tetradecenoate (n-C14:1)  (cytosol)
   Genes: g.1372.peg.1481

146. Lysophospholipase L2 (2-acylglycerophosphoglycerol, n-C16:0) (LPLIPAL2G160)
   2-Acyl-sn-glycero-3-phosphoglycerol (n-C16:0) + H2O => Glycerophosphoglycerol + H+ + Hexadecanoate (n-C16:0)  (cytosol)
   Genes: g.1372.peg.1481

147. Lysophospholipase L2 (2-acylglycerophosphoglycerol, n-C16:1) (LPLIPAL2G161)
   2-Acyl-sn-glycero-3-phosphoglycerol (n-C16:1) + H2O => Glycerophosphoglycerol + H+ + Hexadecenoate (n-C16:1)  (cytosol)
   Genes: g.1372.peg.1481

148. Lysophospholipase L2 (2-acylglycerophosphoglycerol, n-C18:0) (LPLIPAL2G180)
   2-Acyl-sn-glycero-3-phosphoglycerol (n-C18:0) + H2O => Glycerophosphoglycerol + H+ + octadecanoate (n-C18:0)  (cytosol)
   Genes: g.1372.peg.1481

149. Lysophospholipase L2 (2-acylglycerophosphoglycerol, n-C18:1) (LPLIPAL2G181)
   2-Acyl-sn-glycero-3-phosphoglycerol (n-C18:1) + H2O => Glycerophosphoglycerol + H+ + octadecenoate (n-C18:1)  (cytosol)
   Genes: g.1372.peg.1481

150. Phosphoethanolamine Cytidyltransferase (PETHCT), EC 2.7.7.14
   CTP + O-phosphonatoethanaminium(1-) + H+ => CDP-ethanolamine(1-) + Diphosphate  (cytosol)
   Genes: g.1372.peg.440

Genes: g.1372.peg.1513, g.1372.peg.2780, g.1372.peg.2125, g.1372.peg.1056, g.1372.peg.2281, g.1372.peg.1003, g.1372.peg.1319, g.1372.peg.1026, g.1372.peg.1536, g.1372.peg.185, g.1372.peg.2268, g.1372.peg.2075, g.1372.peg.2338, g.1372.peg.1481, g.1372.peg.440, g.1372.peg.1916, g.1372.peg.2501, g.1372.peg.1987